Organism: Homo sapiens
Category: Metabolic

## Reactions
1. NADH + Dihydroxyacetone phosphate + Hydrogen Ion => NAD + Glycerol 3-phosphate; catalyst: Glycerol-3-phosphate dehydrogenase [NAD(+)], cytoplasmic (GPD1)
2. Tetradecanoyl-CoA + Glycerol 3-phosphate => Coenzyme A + LPA(14:0/0:0); catalyst: Glycerol-3-phosphate acyltransferase 1, mitochondrial (GPAM)
3. LPA(14:0/0:0) + Eicosadienoyl-CoA => Coenzyme A + PA(14:0/20:2(11Z,14Z)); catalyst: 1-acyl-sn-glycerol-3-phosphate acyltransferase alpha (AGPAT1)
4. Water + PA(14:0/20:2(11Z,14Z)) => DG(14:0/20:2(11Z,14Z)/0:0) + Phosphate; catalyst: Phosphatidate phosphatase LPIN1 (LPIN1)
5. Docosanoyl-CoA + DG(14:0/20:2(11Z,14Z)/0:0) => Coenzyme A + TG(14:0/20:2(11Z,14Z)/22:0); catalyst: Diacylglycerol O-acyltransferase 1 (DGAT1)

## Linked pathways
Glycolysis via Dihydroxyacetone phosphate

## Proteins
Glycerol-3-phosphate acyltransferase 1, mitochondrial (GPAM, Q9HCL2); Glycerol-3-phosphate dehydrogenase [NAD(+)], cytoplasmic (GPD1, P21695); 1-acyl-sn-glycerol-3-phosphate acyltransferase alpha (AGPAT1, Q99943); Diacylglycerol O-acyltransferase 1 (DGAT1, O75907); Phosphatidate phosphatase LPIN1 (LPIN1, Q14693)

## Metabolites
Coenzyme A; DG(14:0/20:2(11Z,14Z)/0:0); Dihydroxyacetone phosphate; Docosanoyl-CoA; Eicosadienoyl-CoA; Glycerol 3-phosphate; Hydrogen Ion; LPA(14:0/0:0); NAD; NADH; PA(14:0/20:2(11Z,14Z)); Phosphate; TG(14:0/20:2(11Z,14Z)/22:0); Tetradecanoyl-CoA; Water

## Description
A triglyceride (TG, triacylglycerol, TAG, or triacylglyceride) is an ester derived from glycerol and three fatty acids. Triglycerides are the main constituents of body fat in humans and other animals, as well as vegetable fat. They are also present in the blood to enable the bidirectional transference of adipose fat and blood glucose from the liver, and are a major component of human skin oils. (Wikipedia) De novo biosynthesis of triglycerides is also known as the phosphatidic acid pathway, and it is mainly associated with the liver and adipose tissue. All membrane-localized enzymes are coloured dark green in the image. First, dihydroxyacetone phosphate (or glycerone phosphate) from glycolysis is used by the cytosolic enzyme glycerol-3-phosphate dehydrogenase [NAD(+)] to synthesize sn-glycerol 3-phosphate. Second, the mitochondrial outer membrane enzyme glycerol-3-phosphate acyltransferase esterifies an acyl-group to the sn-1 position of sn-glycerol 3-phosphate to form 1-acyl-sn-glycerol 3-phosphate (lysophosphatidic acid or LPA). The next three steps are localized to the endoplasmic reticulum membrane. The enzyme 1-acyl-sn-glycerol-3-phosphate acyltransferase converts LPA into phosphatidic acid (1,2-diacyl-sn-glycerol 3-phosphate) by esterifying an acyl-group to the sn-2 position of the glycerol backbone. Next, magnesium-dependent phosphatidate phosphatase catalyzes the conversion of phosphatidic acid into diacylglycerol. Last, the enzyme diacylglycerol O-acyltransferase synthesizes triacylglycerol from diacylglycerol and a fatty acyl-CoA.

## References
PMID 18238778, PMID 21873652, PMID 16214399, PMID 8944226, PMID 24549054, PMID 7772607, PMID 14702039, PMID 17974005

Pathway: De Novo Triacylglycerol Biosynthesis TG(14:0/20:2(11Z,14Z)/22:0) (SMP0032459, PW033359)